One subsystem of 2015_07_30_model (marichards/methanococcus), a genome-scale metabolic model of an organism or community that the file does not name: 4 reactions and 4 genes.

1. 6-Carboxyhyxanoate:CoA ligase (AMP-forming), EC 6.2.1.14
   H + CoA + ATP + Pimelate => PPi + AMP + Pimeloyl-CoA  (cytosol)
   Genes: mmp1575

2. S-Adenosyl-L-methionine:8-amino-7-oxononanoate aminotransferase, EC 2.6.1.62
   S-Adenosyl-L-methionine + 8-Amino-7-oxononanoate <=> 7-8-Diaminononanoate + S-Adenosyl-4-methylthio-2-oxobutanoate  (cytosol)
   Genes: mmp0865

3. 7,8-Diaminononanoate:carbon-dioxide cyclo-ligase, EC 6.3.3.3
   CO2 + ATP + 7-8-Diaminononanoate => 3 H + Phosphate + ADP + Dethiobiotin  (cytosol)
   Genes: mmp1573

4. Biotin synthase, EC 2.8.1.6
   S-Adenosyl-L-methionine + Dethiobiotin + S => H + L-Methionine + 5'-Deoxyadenosine + BIOT  (cytosol)
   Genes: mmp1238

Genes: mmp1575, mmp1238, mmp1573, mmp0865

Subsystem: Biotin Biosynthesis